# Novobiocin biosynthesis - Agrobacterium vitis VAR03-1
KEGG pathway avf00401
Organism: Agrobacterium vitis VAR03-1 (Prokaryotes > Bacteria > Alphaproteobacteria > Agrobacterium)
The steps and any description are KEGG's general ones. This genome's genes are matched to them by orthology.
Only part of this genome's gene assignments is listed here.
Class: Metabolism > Biosynthesis of other secondary metabolites

Reactions:
  L-Tyrosine <=> 3-(4-Hydroxyphenyl)pyruvate. L-Tyrosine + 2-Oxoglutarate <=> 3-(4-Hydroxyphenyl)pyruvate + L-Glutamate (R00734, EC 2.6.1.1, 2.6.1.57, 2.6.1.9). Catalysed by aspartate aminotransferase: aatA (RvVAR031_25450), RvVAR031_pl04340; histidinol-phosphate aminotransferase: hisC_1 (RvVAR031_00800), hisC_2 (RvVAR031_13970), hisC2 (RvVAR031_24690); aromatic-amino-acid transaminase: RvVAR031_pl05130.
  Prephenate => 3-(4-Hydroxyphenyl)pyruvate. Prephenate + NAD+ <=> 3-(4-Hydroxyphenyl)pyruvate + CO2 + NADH + H+ (R01728, EC 1.3.1.12). Catalysed by cyclohexadieny/prephenate dehydrogenase: tyrC (RvVAR031_00790).
